# Biotin metabolism - Corynebacterium pseudotuberculosis P54B96
KEGG pathway cpp00780
Organism: Corynebacterium pseudotuberculosis P54B96 (Prokaryotes > Bacteria > Actinomycetota > Corynebacterium)
Genes are placed on KEGG's reference pathway by orthology. The organism may not use every step.
Class: Metabolism > Metabolism of cofactors and vitamins

Biotin biosynthesis, pimeloyl-ACP/CoA => biotin (module M00123, complete in this genome)
(1) Pimeloyl-[acyl-carrier protein] => 8-Amino-7-oxononanoate. Pimeloyl-[acyl-carrier protein] + L-Alanine <=> 8-Amino-7-oxononanoate + Acyl-carrier protein + CO2 (R10124, EC 2.3.1.47). Catalysed by 8-amino-7-oxononanoate synthase: bioF (CpP54B96_1202).
(2) New starting compound: Pimeloyl-CoA => 8-Amino-7-oxononanoate. Pimeloyl-CoA + L-Alanine <=> 8-Amino-7-oxononanoate + CoA + CO2 (R03210, EC 2.3.1.47). Catalysed by 8-amino-7-oxononanoate synthase: bioF.
(3) 8-Amino-7-oxononanoate => 7,8-Diaminononanoate. S-Adenosyl-L-methionine + 8-Amino-7-oxononanoate <=> S-Adenosyl-4-methylthio-2-oxobutanoate + 7,8-Diaminononanoate (R03231, EC 2.6.1.62). Catalysed by adenosylmethionine---8-amino-7-oxononanoate aminotransferase: bioA (CpP54B96_0988).
(4) 7,8-Diaminononanoate => Dethiobiotin. ATP + 7,8-Diaminononanoate + CO2 <=> ADP + Orthophosphate + Dethiobiotin (R03182, EC 6.3.3.3). Catalysed by dethiobiotin synthetase: bioD (CpP54B96_0986), bioD1 (CpP54B96_0989).
(5) Dethiobiotin => Biotin. Dethiobiotin + Sulfur donor + 2 S-Adenosyl-L-methionine + 2 e- + 2 H+ <=> Biotin + 2 L-Methionine + 2 5'-Deoxyadenosine (R01078, EC 2.8.1.6). Catalysed by biotin synthase: bioB (CpP54B96_0065), bioB2 (CpP54B96_0918).

Further reactions
  Pimelate => Pimeloyl-CoA. ATP + Pimelate + CoA <=> AMP + Diphosphate + Pimeloyl-CoA (R03209, EC 6.2.1.14). Catalysed by 6-carboxyhexanoate--CoA ligase: bioW (CpP54B96_1201).
  8-Amino-7-(carboxyamino)nonanoate => Dethiobiotin. 8-Amino-7-(carboxyamino)nonanoate + ATP <=> Dethiobiotin + ADP + Orthophosphate (R12934, EC 6.3.3.3). Catalysed by dethiobiotin synthetase: bioD, bioD1.
  Biotin => Biotinyl-5'-AMP. ATP + Biotin <=> Diphosphate + Biotinyl-5'-AMP (R01074, EC 6.3.4.15). Catalysed by BirA family transcriptional regulator, biotin operon repressor / biotin---[acetyl-CoA-carboxylase] ligase: birA (CpP54B96_0496).
  Biotinyl-5'-AMP => Holo-[carboxylase]. Biotinyl-5'-AMP + Apo-[carboxylase] <=> AMP + Holo-[carboxylase] (R05145, EC 6.3.4.15). Catalysed by BirA family transcriptional regulator, biotin operon repressor / biotin---[acetyl-CoA-carboxylase] ligase: birA.

Modules complete in this genome
  Biotin biosynthesis, pimeloyl-ACP/CoA => biotin (M00123)
  Biotin biosynthesis, BioW pathway, pimelate => pimeloyl-CoA => biotin (M00577)
